iAM957_Two-cell_model (extrevaro/CYANICA): Reactions with no subsystem (part 4 of 7)
Organism: an organism or community that the file does not name
1611 reactions.

reaction | equation | compartment | EC | gene rule | PMID
Heterocyst_GLCP | Heterocyst_pi + Heterocyst_glycogen -> Heterocyst_g1p | cytosol | - | - | -
Heterocyst_GLGC | Heterocyst_atp + Heterocyst_h + Heterocyst_g1p -> Heterocyst_ppi + Heterocyst_adpglc | cytosol | - | - | -
Heterocyst_GLCS1 | Heterocyst_adpglc -> Heterocyst_adp + Heterocyst_h + Heterocyst_glycogen | cytosol | - | - | -
Heterocyst_CYTK1 | Heterocyst_atp + Heterocyst_cmp <-> Heterocyst_adp + Heterocyst_cdp | cytosol | - | - | -
Heterocyst_CYTK2 | Heterocyst_atp + Heterocyst_dcmp <-> Heterocyst_adp + Heterocyst_dcdp | cytosol | - | - | -
Heterocyst_UMPK | Heterocyst_atp + Heterocyst_ump <-> Heterocyst_adp + Heterocyst_udp | cytosol | - | - | -
Heterocyst_DTMPK | Heterocyst_atp + Heterocyst_dtmp <-> Heterocyst_adp + Heterocyst_dtdp | cytosol | - | - | -
Heterocyst_DTMPK2 | Heterocyst_atp + Heterocyst_dump <-> Heterocyst_adp + Heterocyst_dudp | cytosol | - | - | -
Heterocyst_ALAALAr | Heterocyst_atp + 2 Heterocyst_ala-D <-> Heterocyst_adp + Heterocyst_h + Heterocyst_pi + Heterocyst_alaala | cytosol | - | - | -
Heterocyst_DBTSr | Heterocyst_atp + Heterocyst_co2 + Heterocyst_dann <-> Heterocyst_adp + 3 Heterocyst_h + Heterocyst_pi + Heterocyst_dtbt | cytosol | - | - | -
Heterocyst_THFGLUS | Heterocyst_atp + Heterocyst_glu-L + Heterocyst_thf <-> Heterocyst_adp + Heterocyst_h + Heterocyst_pi + Heterocyst_thfglu | cytosol | - | - | -
Heterocyst_MPML | Heterocyst_atp + Heterocyst_h2o + Heterocyst_ppp9 + Heterocyst_mg2 <-> Heterocyst_adp + 3 Heterocyst_h + Heterocyst_pi + Heterocyst_mppp9 | cytosol | - | - | -
Heterocyst_ALCD2x | Heterocyst_nad + Heterocyst_etoh <-> Heterocyst_h + Heterocyst_nadh + Heterocyst_acald | cytosol | - | - | -
Heterocyst_ALCD2y | Heterocyst_nadp + Heterocyst_etoh <-> Heterocyst_h + Heterocyst_nadph + Heterocyst_acald | cytosol | - | - | -
Heterocyst_MDH | Heterocyst_nad + Heterocyst_mal-L <-> Heterocyst_h + Heterocyst_nadh + Heterocyst_oaa | cytosol | - | - | -
Heterocyst_G1DHx | Heterocyst_nadp + Heterocyst_glc-B <-> Heterocyst_h + Heterocyst_nadph + Heterocyst_g15lac | cytosol | - | - | -
Heterocyst_G1DHy | Heterocyst_nad + Heterocyst_glc-B <-> Heterocyst_h + Heterocyst_nadh + Heterocyst_g15lac | cytosol | - | - | -
Heterocyst_GDL | Heterocyst_h2o + Heterocyst_g15lac -> Heterocyst_h + Heterocyst_glcn | cytosol | - | - | -
Heterocyst_XYLTD | Heterocyst_nad + Heterocyst_xylt <-> Heterocyst_h + Heterocyst_nadh + Heterocyst_xylu-D | cytosol | - | - | -
Heterocyst_SBTD | Heterocyst_nad + Heterocyst_sbt-D <-> Heterocyst_h + Heterocyst_nadh + Heterocyst_fru | cytosol | - | - | -
Heterocyst_HEX7 | Heterocyst_atp + Heterocyst_fru -> Heterocyst_adp + Heterocyst_h + Heterocyst_f6p | cytosol | - | - | -
Heterocyst_MAN6PI | Heterocyst_man6p <-> Heterocyst_f6p | cytosol | - | - | -
Heterocyst_GF6PTA | Heterocyst_f6p + Heterocyst_gln-L -> Heterocyst_gam6p + Heterocyst_glu-L | cytosol | - | - | -
Heterocyst_PGAMT | Heterocyst_gam1p <-> Heterocyst_gam6p | cytosol | - | - | -
Heterocyst_G6PDA | Heterocyst_h2o + Heterocyst_gam6p -> Heterocyst_f6p + Heterocyst_nh4 | cytosol | - | - | -
Heterocyst_F6PPK | Heterocyst_pi + Heterocyst_f6p -> Heterocyst_h2o + Heterocyst_e4p + Heterocyst_actp | cytosol | - | - | -
Heterocyst_DDPA | Heterocyst_h2o + Heterocyst_pep + Heterocyst_e4p -> Heterocyst_pi + Heterocyst_2dda7p | cytosol | - | - | -
Heterocyst_DHQS | Heterocyst_2dda7p -> Heterocyst_pi + Heterocyst_3dhq | cytosol | - | - | -
Heterocyst_DHQTi | Heterocyst_3dhq -> Heterocyst_h2o + Heterocyst_3dhsk | cytosol | - | - | -
Heterocyst_SHK3D | Heterocyst_h + Heterocyst_nadph + Heterocyst_3dhsk -> Heterocyst_nadp + Heterocyst_skm | cytosol | - | - | -
Heterocyst_G6PDH2 | Heterocyst_g6p + Heterocyst_nadp -> Heterocyst_h + Heterocyst_nadph + Heterocyst_6pgl | cytosol | - | - | -
Heterocyst_PGL | Heterocyst_h2o + Heterocyst_6pgl -> Heterocyst_h + Heterocyst_6pgc | cytosol | - | - | -
Heterocyst_UAPGR | Heterocyst_h + Heterocyst_nadph + Heterocyst_uaccg -> Heterocyst_nadp + Heterocyst_uamr | cytosol | - | - | -
Heterocyst_ME | Heterocyst_nadp + Heterocyst_mal-L -> Heterocyst_nadph + Heterocyst_pyr + Heterocyst_co2 | cytosol | - | - | -
Heterocyst_GLYCL_2 | Heterocyst_nadh + Heterocyst_co2 + Heterocyst_nh4 + Heterocyst_mlthf -> Heterocyst_nad + Heterocyst_thf + Heterocyst_gly | cytosol | - | - | -
Heterocyst_GHMT2r | Heterocyst_thf + Heterocyst_ser-L <-> Heterocyst_h2o + Heterocyst_gly + Heterocyst_mlthf | cytosol | - | - | -
Heterocyst_SGAT | Heterocyst_glx + Heterocyst_ser-L <-> Heterocyst_gly + Heterocyst_hpyr | cytosol | - | - | -
Heterocyst_AGT | Heterocyst_glx + Heterocyst_ala-L <-> Heterocyst_pyr + Heterocyst_gly | cytosol | - | - | -
Heterocyst_GLYCL | Heterocyst_nad + Heterocyst_thf + Heterocyst_gly -> Heterocyst_nadh + Heterocyst_co2 + Heterocyst_nh4 + Heterocyst_mlthf | cytosol | - | - | -
Heterocyst_HCO3E | Heterocyst_h2o + Heterocyst_co2 -> Heterocyst_h + Heterocyst_hco3 | cytosol | - | - | - Closed in the default model.
Heterocyst_LDH_D | Heterocyst_nad + Heterocyst_lac-D <-> Heterocyst_h + Heterocyst_nadh + Heterocyst_pyr | cytosol | - | - | -
Heterocyst_GLXCL | Heterocyst_h + 2 Heterocyst_glx -> Heterocyst_co2 + Heterocyst_2h3oppan | cytosol | - | - | -
Heterocyst_TRSARr | Heterocyst_h + Heterocyst_nadh + Heterocyst_2h3oppan <-> Heterocyst_nad + Heterocyst_glyc-R | cytosol | - | - | -
Heterocyst_GLYCK | Heterocyst_atp + Heterocyst_glyc-R -> Heterocyst_adp + Heterocyst_h + Heterocyst_3pg | cytosol | - | - | -
Heterocyst_GLYCDx | Heterocyst_nad + Heterocyst_glyc <-> Heterocyst_h + Heterocyst_nadh + Heterocyst_dha | cytosol | - | - | -
Heterocyst_ACLS | Heterocyst_h + 2 Heterocyst_pyr -> Heterocyst_co2 + Heterocyst_alac-S | cytosol | - | - | -
Heterocyst_KARA1i | Heterocyst_h + Heterocyst_nadph + Heterocyst_alac-S -> Heterocyst_nadp + Heterocyst_23dhmb | cytosol | - | - | -
Heterocyst_DHAD1 | Heterocyst_23dhmb -> Heterocyst_h2o + Heterocyst_3mob | cytosol | - | - | -
Heterocyst_VPAMTr | Heterocyst_ala-L + Heterocyst_3mob <-> Heterocyst_pyr + Heterocyst_val-L | cytosol | - | - | -
Heterocyst_MCITL2 | Heterocyst_micit <-> Heterocyst_pyr + Heterocyst_succ | cytosol | - | - | -
Heterocyst_ALAD | Heterocyst_h + Heterocyst_nadh + Heterocyst_pyr + Heterocyst_nh4 -> Heterocyst_h2o + Heterocyst_nad + Heterocyst_ala-L | cytosol | - | - | -
Heterocyst_ALAR | Heterocyst_ala-L <-> Heterocyst_ala-D | cytosol | - | - | -
Heterocyst_UAMAS | Heterocyst_atp + Heterocyst_uamr + Heterocyst_ala-L -> Heterocyst_adp + Heterocyst_h + Heterocyst_pi + Heterocyst_uama | cytosol | - | - | -
Heterocyst_INS2D | Heterocyst_nad + Heterocyst_inost <-> Heterocyst_h + Heterocyst_nadh + Heterocyst_2ins | cytosol | - | - | -
Heterocyst_2INSD | Heterocyst_2ins <-> Heterocyst_h2o + Heterocyst_dkdi | cytosol | - | - | -
Heterocyst_FUM | Heterocyst_h2o + Heterocyst_fum <-> Heterocyst_mal-L | cytosol | - | - | -
Heterocyst_UDPGD | Heterocyst_h2o + 2 Heterocyst_nad + Heterocyst_udpg -> 3 Heterocyst_h + 2 Heterocyst_nadh + Heterocyst_udpglcur | cytosol | - | - | -
Heterocyst_PPA | Heterocyst_h2o + Heterocyst_ppi <-> Heterocyst_h + 2 Heterocyst_pi | cytosol | - | - | -
Heterocyst_FALDH2 | Heterocyst_nad + Heterocyst_hmgth <-> Heterocyst_h + Heterocyst_nadh + Heterocyst_sfglutth | cytosol | - | - | -
Heterocyst_CYNTAH | 3 Heterocyst_h + Heterocyst_hco3 + Heterocyst_cynt -> 2 Heterocyst_co2 + Heterocyst_nh4 | cytosol | - | - | -
Heterocyst_AOXSr | Heterocyst_h + Heterocyst_ala-L + Heterocyst_pmcoa <-> Heterocyst_coa + Heterocyst_co2 + Heterocyst_8aonn | cytosol | - | - | -
Heterocyst_HMST | Heterocyst_h + Heterocyst_hgentis + Heterocyst_spp <-> Heterocyst_co2 + Heterocyst_ppi + Heterocyst_msbq | cytosol | - | - | -
Heterocyst_ORPT | Heterocyst_ppi + Heterocyst_orot5p <-> Heterocyst_prpp + Heterocyst_orot | cytosol | - | - | -
Heterocyst_DHORD | Heterocyst_o2 + Heterocyst_dhor-S <-> Heterocyst_h2o2 + Heterocyst_orot | cytosol | - | - | -
Heterocyst_CAT | 2 Heterocyst_h2o2 -> 2 Heterocyst_h2o + Heterocyst_o2 | cytosol | - | - | -
Heterocyst_TREH | Heterocyst_h2o + Heterocyst_tre -> 2 Heterocyst_glc-D | cytosol | - | - | -
Heterocyst_MALT | Heterocyst_h2o + Heterocyst_malt -> 2 Heterocyst_glc-D | cytosol | - | - | -
Heterocyst_MLTG6 | 2 Heterocyst_h2o + Heterocyst_dextrin -> 2 Heterocyst_glc-D | cytosol | - | - | -
Heterocyst_ACM6PH | Heterocyst_h2o + Heterocyst_acmum6p -> Heterocyst_acgam6p + Heterocyst_lac-D | cytosol | - | - | -
Heterocyst_AGDC | Heterocyst_h2o + Heterocyst_acgam6p -> Heterocyst_ac + Heterocyst_gam6p | cytosol | - | - | -
Heterocyst_AHEXASE3 | Heterocyst_h2o + Heterocyst_chtbs -> 2 Heterocyst_acgam | cytosol | - | - | -
Heterocyst_ACGAMK | Heterocyst_atp + Heterocyst_acgam -> Heterocyst_adp + Heterocyst_h + Heterocyst_acgam6p | cytosol | - | - | -
Heterocyst_HAMR | 2 Heterocyst_h + Heterocyst_nadh + Heterocyst_ham -> Heterocyst_h2o + Heterocyst_nad + Heterocyst_nh4 | cytosol | - | - | -
Heterocyst_CHTNDA | Heterocyst_h2o + Heterocyst_chitin -> Heterocyst_h + Heterocyst_ac + Heterocyst_chitos | cytosol | - | - | -
Heterocyst_NOR | 8 Heterocyst_h + 6 Heterocyst_fdxr-2:2 + Heterocyst_no2 -> 2 Heterocyst_h2o + Heterocyst_nh4 + 6 Heterocyst_fdxo-2:2 | cytosol | - | - | -
Heterocyst_UPHYDR | 2 Heterocyst_fdxo-2:2 + Heterocyst_h2 -> 2 Heterocyst_h + 2 Heterocyst_fdxr-2:2 | cytosol | - | - | -
Heterocyst_NIT | 16 Heterocyst_atp + 16 Heterocyst_h2o + 8 Heterocyst_fdxr-2:2 + Heterocyst_n2 -> 16 Heterocyst_adp + 6 Heterocyst_h + 16 Heterocyst_pi + 2 Heterocyst_nh4 + 8 Heterocyst_fdxo-2:2 + Heterocyst_h2 | cytosol | - | - | -
Heterocyst_H2ASE2 | Heterocyst_h + Heterocyst_nadph <-> Heterocyst_nadp + Heterocyst_h2 | cytosol | - | - | -
Heterocyst_H2ASE1 | Heterocyst_h + Heterocyst_nadh <-> Heterocyst_nad + Heterocyst_h2 | cytosol | - | - | -
Heterocyst_GLYALDDr | Heterocyst_h2o + Heterocyst_nad + Heterocyst_glyald <-> 2 Heterocyst_h + Heterocyst_nadh + Heterocyst_glyc-R | cytosol | - | - | -
Heterocyst_NAR | 2 Heterocyst_h + 2 Heterocyst_fdxr-2:2 + Heterocyst_no3 -> Heterocyst_h2o + 2 Heterocyst_fdxo-2:2 + Heterocyst_no2 | cytosol | - | - | -
Heterocyst_GLYOX | Heterocyst_h2o + Heterocyst_lgt-S -> Heterocyst_h + Heterocyst_lac-D + Heterocyst_gthrd | cytosol | - | - | -
Heterocyst_LGTHL | Heterocyst_gthrd + Heterocyst_mthgxl <-> Heterocyst_lgt-S | cytosol | - | - | -
Heterocyst_GTHRDH | Heterocyst_h2o + Heterocyst_gthrd -> Heterocyst_glu-L + Heterocyst_cgly | cytosol | - | - | -
Heterocyst_CYSGLYD | Heterocyst_h2o + Heterocyst_cgly -> Heterocyst_gly + Heterocyst_cys-L | cytosol | - | - | -
Heterocyst_CYSDS | Heterocyst_h2o + Heterocyst_cys-L <-> Heterocyst_pyr + Heterocyst_nh4 + Heterocyst_h2s | cytosol | - | - | -
Heterocyst_METACH | Heterocyst_h2s + Heterocyst_achms -> Heterocyst_h + Heterocyst_ac + Heterocyst_hcys-L | cytosol | - | - | -
Heterocyst_SULR | 8 Heterocyst_h + 6 Heterocyst_fdxr-2:2 + Heterocyst_so3 -> 3 Heterocyst_h2o + 6 Heterocyst_fdxo-2:2 + Heterocyst_h2s | cytosol | - | - | -
Heterocyst_FTHFD | Heterocyst_h2o + Heterocyst_10fthf -> Heterocyst_h + Heterocyst_for + Heterocyst_thf | cytosol | - | - | -
Heterocyst_FDH | Heterocyst_nad + Heterocyst_for -> Heterocyst_nadh + Heterocyst_co2 | cytosol | - | - | -
Heterocyst_P5CRx | 2 Heterocyst_h + Heterocyst_nadh + Heterocyst_1pyr5c -> Heterocyst_nad + Heterocyst_pro-L | cytosol | - | - | -
Heterocyst_XAND | Heterocyst_h2o + Heterocyst_nad + Heterocyst_xan -> Heterocyst_h + Heterocyst_nadh + Heterocyst_urate | cytosol | - | - | -
Heterocyst_SADT | Heterocyst_atp + Heterocyst_h + Heterocyst_so4 -> Heterocyst_ppi + Heterocyst_aps | cytosol | - | - | -
Heterocyst_APATT | Heterocyst_atp + Heterocyst_aps -> Heterocyst_so4 + Heterocyst_ap4a | cytosol | - | - | -
Heterocyst_Biomass_Auto | 53.4351 Heterocyst_atp [cytosol] + 49.6869 Heterocyst_h2o [cytosol] + 0.001787 Heterocyst_nad [cytosol] + 4.5e-05 Heterocyst_nadh [cytosol] + 0.000335 Heterocyst_nadph [cytosol] + 0.000112 Heterocyst_nadp [cytosol] + 0.084527 Heterocyst_utp [cytosol] + 0.063092 Heterocyst_gtp [cytosol] + 0.062788 Heterocyst_ctp [cytosol] + 0.000168 Heterocyst_coa [cytosol] + 0.000279 Heterocyst_accoa [cytosol] + 9.8e-05 Heterocyst_succoa [cytosol] + 0.616747 Heterocyst_glycogen [cytosol] + 0.01136 Heterocyst_nh4 [cytosol] + 0.203302 Heterocyst_gln-L [cytosol] + 0.224914 Heterocyst_glu-L [cytosol] + 0.000223 Heterocyst_gthrd [cytosol] + 0.000223 Heterocyst_10fthf [cytosol] + 0.000223 Heterocyst_thf [cytosol] + 0.234072 Heterocyst_ser-L [cytosol] + 0.24213 Heterocyst_gly [cytosol] + 0.000223 Heterocyst_mlthf [cytosol] + 0.295245 Heterocyst_ala-L [cytosol] + 3.1e-05 Heterocyst_malcoa [cytosol] + 0.003787 Heterocyst_so4 [cytosol] + 0.035166 Heterocyst_cys-L [cytosol] + 0.00522 Heterocyst_sqdg160 [cytosol] + 0.00038 Heterocyst_sqdg161 [cytosol] + 0.00044 Heterocyst_sqdg180 [cytosol] + 0.00271 Heterocyst_sqdg181 [cytosol] + 0.00126 Heterocyst_sqdg182:9:12 [cytosol] + 1e-06 Heterocyst_sqdg183:9:12:15 [cytosol] + 0.009933 Heterocyst_mgdg160 [cytosol] + 0.011782 Heterocyst_mgdg161 [cytosol] + 4.3e-05 Heterocyst_mgdg180 [cytosol] + 0.010105 Heterocyst_mgdg181 [cytosol] + 0.010707 Heterocyst_mgdg182:9:12 [cytosol] + 0.000258 Heterocyst_mgdg183:9:12:15 [cytosol] + 0.002772 Heterocyst_dgdg160 [cytosol] + 0.004536 Heterocyst_dgdg161 [cytosol] + 2.8e-05 Heterocyst_dgdg180 [cytosol] + 0.002604 Heterocyst_dgdg181 [cytosol] + 0.003752 Heterocyst_dgdg182:9:12 [cytosol] + 0.000154 Heterocyst_dgdg183:9:12:15 [cytosol] + 0.006276 Heterocyst_pg160 [cytosol] + 0.000276 Heterocyst_pg161 [cytosol] + 4.8e-05 Heterocyst_pg180 [cytosol] + 0.003684 Heterocyst_pg181 [cytosol] + 0.001704 Heterocyst_pg182:9:12 [cytosol] + 1e-06 Heterocyst_pg183:9:12:15 [cytosol] + 0.176927 Heterocyst_asp-L [cytosol] + 0.021526 Heterocyst_dttp [cytosol] + 0.015297 Heterocyst_dgtp [cytosol] + 0.015238 Heterocyst_dctp [cytosol] + 0.021659 Heterocyst_datp [cytosol] + 0.167037 Heterocyst_asn-L [cytosol] + 0.184986 Heterocyst_arg-L [cytosol] + 0.213925 Heterocyst_thr-L [cytosol] + 0.000223 Heterocyst_5mthf [cytosol] + 0.064104 Heterocyst_met-L [cytosol] + 0.000223 Heterocyst_amet [cytosol] + 0.244328 Heterocyst_val-L [cytosol] + 0.173997 Heterocyst_lys-L [cytosol] + 0.171433 Heterocyst_pro-L [cytosol] + 0.000223 Heterocyst_fad [cytosol] + 0.03327 Heterocyst_ptrc [cytosol] + 0.0685 Heterocyst_his-L [cytosol] + 0.112457 Heterocyst_tyr-L [cytosol] + 0.143227 Heterocyst_phe-L [cytosol] + 0.000223 Heterocyst_chor [cytosol] + 0.052749 Heterocyst_trp-L [cytosol] + 0.006744 Heterocyst_spmd [cytosol] + 0.025761 Heterocyst_lipidAds [cytosol] + 5.5e-05 Heterocyst_udcpdp [cytosol] + 0.012588 Heterocyst_murein5p5p [periplasm] + 0.000223 Heterocyst_thmpp [cytosol] + 0.000223 Heterocyst_ribflv [cytosol] + 0.000223 Heterocyst_pydx5p [cytosol] + 0.25312 Heterocyst_ile-L [cytosol] + 0.401475 Heterocyst_leu-L [cytosol] + 0.003029 Heterocyst_cu2 [cytosol] + 0.006816 Heterocyst_fe2 [cytosol] + 0.000223 Heterocyst_pheme [cytosol] + 0.000223 Heterocyst_hemeO [cytosol] + 0.003029 Heterocyst_cobalt2 [cytosol] + 0.000223 Heterocyst_adocbl [cytosol] + 0.007573 Heterocyst_mg2 [cytosol] + 0.015148 Heterocyst_cholphya [cytosol] + 2e-06 Heterocyst_gtocophe [cytosol] + 0.000445 Heterocyst_atocophe [cytosol] + 7e-06 Heterocyst_dtocophe [cytosol] + 1.2e-05 Heterocyst_btocophe [cytosol] + 0.000745 Heterocyst_gcarote [cytosol] + 0.001862 Heterocyst_bcarote [cytosol] + 0.000726 Heterocyst_echin [cytosol] + 0.000354 Heterocyst_cantha [cytosol] + 0.003787 Heterocyst_na1 [cytosol] + 0.003029 Heterocyst_mobd [cytosol] + 0.006816 Heterocyst_fe3 [cytosol] + 0.003029 Heterocyst_mn2 [cytosol] + 0.003029 Heterocyst_zn2 [cytosol] + 0.004544 Heterocyst_ca2 [cytosol] + 0.1704 Heterocyst_k [cytosol] -> 53.35 Heterocyst_adp [cytosol] + 53.35 Heterocyst_h [cytosol] + 53.3462 Heterocyst_pi [cytosol] + 0.369248 Heterocyst_ppi [cytosol] + Biomass ratio of two cells | several | - | - | -
Heterocyst_KAS15 | Heterocyst_h + Heterocyst_accoa + Heterocyst_malACP -> Heterocyst_coa + Heterocyst_co2 + Heterocyst_actACP | cytosol | - | - | -
Heterocyst_3OAR40 | Heterocyst_h + Heterocyst_nadph + Heterocyst_actACP <-> Heterocyst_nadp + Heterocyst_3haACP | cytosol | - | - | -
Heterocyst_3HAD40 | Heterocyst_3haACP -> Heterocyst_h2o + Heterocyst_but2eACP | cytosol | - | - | -
Heterocyst_EAR40y | Heterocyst_h + Heterocyst_nadph + Heterocyst_but2eACP -> Heterocyst_nadp + Heterocyst_butACP | cytosol | - | - | -
Heterocyst_3OAS60 | Heterocyst_h + Heterocyst_malACP + Heterocyst_butACP -> Heterocyst_co2 + Heterocyst_ACP + Heterocyst_3ohexACP | cytosol | - | - | -
Heterocyst_3OAR60 | Heterocyst_h + Heterocyst_nadph + Heterocyst_3ohexACP <-> Heterocyst_nadp + Heterocyst_3hhexACP | cytosol | - | - | -
Heterocyst_3HAD60 | Heterocyst_3hhexACP -> Heterocyst_h2o + Heterocyst_thex2eACP | cytosol | - | - | -
Heterocyst_PGLYCP | Heterocyst_h2o + Heterocyst_2pglyc -> Heterocyst_pi + Heterocyst_glyclt | cytosol | - | - | -
Heterocyst_GLYCTO1 | Heterocyst_o2 + Heterocyst_glyclt -> Heterocyst_glx + Heterocyst_h2o2 | cytosol | - | - | -
Heterocyst_PYDXNO | Heterocyst_o2 + Heterocyst_pydxn <-> Heterocyst_h2o2 + Heterocyst_pydx | cytosol | - | - | -
Heterocyst_PYDXO | 2 Heterocyst_h2o + Heterocyst_nh4 + 0.5 Heterocyst_o2 + Heterocyst_pydx <-> 2 Heterocyst_h2o2 + Heterocyst_pydam | cytosol | - | - | -
Heterocyst_PDX5PO | Heterocyst_o2 + Heterocyst_pdx5p <-> Heterocyst_h2o2 + Heterocyst_pydx5p | cytosol | - | - | -
Heterocyst_Biomass_Mixo | 38.4751 Heterocyst_atp [cytosol] + 34.7269 Heterocyst_h2o [cytosol] + 0.001787 Heterocyst_nad [cytosol] + 4.5e-05 Heterocyst_nadh [cytosol] + 0.000335 Heterocyst_nadph [cytosol] + 0.000112 Heterocyst_nadp [cytosol] + 0.084527 Heterocyst_utp [cytosol] + 0.063092 Heterocyst_gtp [cytosol] + 0.062788 Heterocyst_ctp [cytosol] + 0.000168 Heterocyst_coa [cytosol] + 0.000279 Heterocyst_accoa [cytosol] + 9.8e-05 Heterocyst_succoa [cytosol] + 0.616747 Heterocyst_glycogen [cytosol] + 0.01136 Heterocyst_nh4 [cytosol] + 0.203302 Heterocyst_gln-L [cytosol] + 0.224914 Heterocyst_glu-L [cytosol] + 0.000223 Heterocyst_gthrd [cytosol] + 0.000223 Heterocyst_10fthf [cytosol] + 0.000223 Heterocyst_thf [cytosol] + 0.234072 Heterocyst_ser-L [cytosol] + 0.24213 Heterocyst_gly [cytosol] + 0.000223 Heterocyst_mlthf [cytosol] + 0.295245 Heterocyst_ala-L [cytosol] + 3.1e-05 Heterocyst_malcoa [cytosol] + 0.003787 Heterocyst_so4 [cytosol] + 0.035166 Heterocyst_cys-L [cytosol] + 0.00522 Heterocyst_sqdg160 [cytosol] + 0.00038 Heterocyst_sqdg161 [cytosol] + 0.00044 Heterocyst_sqdg180 [cytosol] + 0.00271 Heterocyst_sqdg181 [cytosol] + 0.00126 Heterocyst_sqdg182:9:12 [cytosol] + 1e-06 Heterocyst_sqdg183:9:12:15 [cytosol] + 0.009933 Heterocyst_mgdg160 [cytosol] + 0.011782 Heterocyst_mgdg161 [cytosol] + 4.3e-05 Heterocyst_mgdg180 [cytosol] + 0.010105 Heterocyst_mgdg181 [cytosol] + 0.010707 Heterocyst_mgdg182:9:12 [cytosol] + 0.000258 Heterocyst_mgdg183:9:12:15 [cytosol] + 0.002772 Heterocyst_dgdg160 [cytosol] + 0.004536 Heterocyst_dgdg161 [cytosol] + 2.8e-05 Heterocyst_dgdg180 [cytosol] + 0.002604 Heterocyst_dgdg181 [cytosol] + 0.003752 Heterocyst_dgdg182:9:12 [cytosol] + 0.000154 Heterocyst_dgdg183:9:12:15 [cytosol] + 0.006276 Heterocyst_pg160 [cytosol] + 0.000276 Heterocyst_pg161 [cytosol] + 4.8e-05 Heterocyst_pg180 [cytosol] + 0.003684 Heterocyst_pg181 [cytosol] + 0.001704 Heterocyst_pg182:9:12 [cytosol] + 1e-06 Heterocyst_pg183:9:12:15 [cytosol] + 0.176927 Heterocyst_asp-L [cytosol] + 0.021526 Heterocyst_dttp [cytosol] + 0.015297 Heterocyst_dgtp [cytosol] + 0.015238 Heterocyst_dctp [cytosol] + 0.021659 Heterocyst_datp [cytosol] + 0.167037 Heterocyst_asn-L [cytosol] + 0.184986 Heterocyst_arg-L [cytosol] + 0.213925 Heterocyst_thr-L [cytosol] + 0.000223 Heterocyst_5mthf [cytosol] + 0.064104 Heterocyst_met-L [cytosol] + 0.000223 Heterocyst_amet [cytosol] + 0.244328 Heterocyst_val-L [cytosol] + 0.173997 Heterocyst_lys-L [cytosol] + 0.171433 Heterocyst_pro-L [cytosol] + 0.000223 Heterocyst_fad [cytosol] + 0.03327 Heterocyst_ptrc [cytosol] + 0.0685 Heterocyst_his-L [cytosol] + 0.112457 Heterocyst_tyr-L [cytosol] + 0.143227 Heterocyst_phe-L [cytosol] + 0.000223 Heterocyst_chor [cytosol] + 0.052749 Heterocyst_trp-L [cytosol] + 0.006744 Heterocyst_spmd [cytosol] + 0.025761 Heterocyst_lipidAds [cytosol] + 5.5e-05 Heterocyst_udcpdp [cytosol] + 0.012588 Heterocyst_murein5p5p [periplasm] + 0.000223 Heterocyst_thmpp [cytosol] + 0.000223 Heterocyst_ribflv [cytosol] + 0.000223 Heterocyst_pydx5p [cytosol] + 0.25312 Heterocyst_ile-L [cytosol] + 0.401475 Heterocyst_leu-L [cytosol] + 0.003029 Heterocyst_cu2 [cytosol] + 0.006816 Heterocyst_fe2 [cytosol] + 0.000223 Heterocyst_pheme [cytosol] + 0.000223 Heterocyst_hemeO [cytosol] + 0.003029 Heterocyst_cobalt2 [cytosol] + 0.000223 Heterocyst_adocbl [cytosol] + 0.007573 Heterocyst_mg2 [cytosol] + 0.015148 Heterocyst_cholphya [cytosol] + 2e-06 Heterocyst_gtocophe [cytosol] + 0.000445 Heterocyst_atocophe [cytosol] + 7e-06 Heterocyst_dtocophe [cytosol] + 1.2e-05 Heterocyst_btocophe [cytosol] + 0.000745 Heterocyst_gcarote [cytosol] + 0.001862 Heterocyst_bcarote [cytosol] + 0.000726 Heterocyst_echin [cytosol] + 0.000354 Heterocyst_cantha [cytosol] + 0.003787 Heterocyst_na1 [cytosol] + 0.003029 Heterocyst_mobd [cytosol] + 0.006816 Heterocyst_fe3 [cytosol] + 0.003029 Heterocyst_mn2 [cytosol] + 0.003029 Heterocyst_zn2 [cytosol] + 0.004544 Heterocyst_ca2 [cytosol] + 0.1704 Heterocyst_k [cytosol] -> 38.39 Heterocyst_adp [cytosol] + 38.39 Heterocyst_h [cytosol] + 38.3862 Heterocyst_pi [cytosol] + 0.369248 Heterocyst_ppi [cytosol] | several | - | - | -
Heterocyst_KAS14 | Heterocyst_h + Heterocyst_malACP + Heterocyst_acACP -> Heterocyst_co2 + Heterocyst_ACP + Heterocyst_actACP | cytosol | - | - | -
Heterocyst_MCOATA | Heterocyst_malcoa + Heterocyst_ACP <-> Heterocyst_coa + Heterocyst_malACP | cytosol | - | - | -
Heterocyst_FACOAL160 | Heterocyst_atp + Heterocyst_coa + Heterocyst_hdca -> Heterocyst_adp + Heterocyst_ppi + Heterocyst_pmtcoa | cytosol | - | - | -
Heterocyst_NNATr | Heterocyst_atp + Heterocyst_h + Heterocyst_nicrnt <-> Heterocyst_ppi + Heterocyst_dnad | cytosol | - | - | -
Heterocyst_NADS1 | Heterocyst_atp + Heterocyst_nh4 + Heterocyst_dnad -> Heterocyst_h + Heterocyst_nad + Heterocyst_ppi + Heterocyst_amp | cytosol | - | - | -
Heterocyst_ADSL1r | Heterocyst_dcamp <-> Heterocyst_amp + Heterocyst_fum | cytosol | - | - | -
Heterocyst_NTD7 | Heterocyst_h2o + Heterocyst_amp -> Heterocyst_pi + Heterocyst_adn | cytosol | - | - | -
Heterocyst_ADNUC | Heterocyst_h2o + Heterocyst_adn -> Heterocyst_rib-D + Heterocyst_ade | cytosol | - | - | -
Heterocyst_ADPT | Heterocyst_prpp + Heterocyst_ade -> Heterocyst_ppi + Heterocyst_amp | cytosol | - | - | -
Heterocyst_PHETRS | Heterocyst_atp + Heterocyst_phe-L + Heterocyst_trnaphe <-> Heterocyst_ppi + Heterocyst_amp + Heterocyst_phetrna | cytosol | - | - | -
Heterocyst_RBK | Heterocyst_atp + Heterocyst_rib-D -> Heterocyst_adp + Heterocyst_h + Heterocyst_r5p | cytosol | - | - | -
Heterocyst_EAR60y | Heterocyst_h + Heterocyst_nadph + Heterocyst_thex2eACP -> Heterocyst_nadp + Heterocyst_hexACP | cytosol | - | - | -
Heterocyst_3OAS80 | Heterocyst_h + Heterocyst_malACP + Heterocyst_hexACP -> Heterocyst_co2 + Heterocyst_ACP + Heterocyst_3ooctACP | cytosol | - | - | -
Heterocyst_3OAR80 | Heterocyst_h + Heterocyst_nadph + Heterocyst_3ooctACP <-> Heterocyst_nadp + Heterocyst_3hoctACP | cytosol | - | - | -
Heterocyst_3HAD80 | Heterocyst_3hoctACP -> Heterocyst_h2o + Heterocyst_toct2eACP | cytosol | - | - | -
Heterocyst_MICITDr | Heterocyst_h2o + Heterocyst_2mcacn <-> Heterocyst_micit | cytosol | - | - | -
Heterocyst_MI1PP | Heterocyst_h2o + Heterocyst_mi1p-D -> Heterocyst_pi + Heterocyst_inost | cytosol | - | - | -
Heterocyst_GLCP2 | Heterocyst_pi + Heterocyst_bglycogen -> Heterocyst_g1p | cytosol | - | - | -
Heterocyst_G1PTT | Heterocyst_h + Heterocyst_g1p + Heterocyst_dttp -> Heterocyst_ppi + Heterocyst_dtdpglu | cytosol | - | - | -
Heterocyst_TDPGDH | Heterocyst_dtdpglu -> Heterocyst_h2o + Heterocyst_dtdp4d6dg | cytosol | - | - | -
Heterocyst_TDPDRE | Heterocyst_dtdp4d6dg -> Heterocyst_dtdp4d6dm | cytosol | - | - | -
Heterocyst_TDPDRR | Heterocyst_h + Heterocyst_nadph + Heterocyst_dtdp4d6dm -> Heterocyst_nadp + Heterocyst_dtdprmn | cytosol | - | - | -
Heterocyst_3OAR100 | Heterocyst_h + Heterocyst_nadph + Heterocyst_3odecACP <-> Heterocyst_nadp + Heterocyst_3hdecACP | cytosol | - | - | -
Heterocyst_3HAD100 | Heterocyst_3hdecACP -> Heterocyst_h2o + Heterocyst_tdec2eACP | cytosol | - | - | -
Heterocyst_MI3PP | Heterocyst_h2o + Heterocyst_mi3p-D -> Heterocyst_pi + Heterocyst_inost | cytosol | - | - | -
Heterocyst_X5PPK | Heterocyst_pi + Heterocyst_xu5p-D -> Heterocyst_h2o + Heterocyst_g3p + Heterocyst_actp | cytosol | - | - | -
Heterocyst_TKT1 | Heterocyst_xu5p-D + Heterocyst_r5p <-> Heterocyst_g3p + Heterocyst_s7p | cytosol | - | - | -
Heterocyst_DXPS | Heterocyst_h + Heterocyst_g3p + Heterocyst_pyr -> Heterocyst_co2 + Heterocyst_dxyl5p | cytosol | - | - | -
Heterocyst_PDX5PS | Heterocyst_nad + Heterocyst_dxyl5p + Heterocyst_phthr -> Heterocyst_h + Heterocyst_pi + 2 Heterocyst_h2o + Heterocyst_nadh + Heterocyst_co2 + Heterocyst_pdx5p | cytosol | - | - | -
Heterocyst_MI4PP | Heterocyst_h2o + Heterocyst_mi4p-D -> Heterocyst_pi + Heterocyst_inost | cytosol | - | - | -
Heterocyst_MTAP | Heterocyst_pi + Heterocyst_5mta -> Heterocyst_ade + Heterocyst_5mdr1p | cytosol | - | - | -
Heterocyst_MTRI | Heterocyst_5mdr1p -> Heterocyst_5mdru1p | cytosol | - | - | -
Heterocyst_OCBT | Heterocyst_cbp + Heterocyst_orn <-> Heterocyst_h + Heterocyst_pi + Heterocyst_citr-L | cytosol | - | - | -
Heterocyst_ARGSS | Heterocyst_atp + Heterocyst_asp-L + Heterocyst_citr-L -> Heterocyst_h + Heterocyst_ppi + Heterocyst_amp + Heterocyst_argsuc | cytosol | - | - | -
Heterocyst_ARGSL | Heterocyst_argsuc <-> Heterocyst_fum + Heterocyst_arg-L | cytosol | - | - | -
Heterocyst_ARGN | Heterocyst_h2o + Heterocyst_arg-L -> Heterocyst_urea + Heterocyst_orn | cytosol | - | - | -
Heterocyst_ORNTACr | Heterocyst_glu-L + Heterocyst_acorn <-> Heterocyst_orn + Heterocyst_acglu | cytosol | - | - | -
Heterocyst_ACGK | Heterocyst_atp + Heterocyst_acglu -> Heterocyst_adp + Heterocyst_acg5p | cytosol | - | - | -
Heterocyst_AGPR | Heterocyst_pi + Heterocyst_nadp + Heterocyst_acg5sa <-> Heterocyst_h + Heterocyst_nadph + Heterocyst_acg5p | cytosol | - | - | -
Heterocyst_EAR80y | Heterocyst_h + Heterocyst_nadph + Heterocyst_toct2eACP -> Heterocyst_nadp + Heterocyst_ocACP | cytosol | - | - | -
Heterocyst_3OAR120 | Heterocyst_h + Heterocyst_nadph + Heterocyst_3oddecACP <-> Heterocyst_nadp + Heterocyst_3hddecACP | cytosol | - | - | -
Heterocyst_3HAD120 | Heterocyst_3hddecACP -> Heterocyst_h2o + Heterocyst_tddec2eACP | cytosol | - | - | -
Heterocyst_SBP | Heterocyst_h2o + Heterocyst_s17bp -> Heterocyst_pi + Heterocyst_s7p | cytosol | - | - | -
Heterocyst_PSCVT | Heterocyst_pep + Heterocyst_skm5p <-> Heterocyst_pi + Heterocyst_3psme | cytosol | - | - | -
Heterocyst_CHORS | Heterocyst_3psme -> Heterocyst_pi + Heterocyst_chor | cytosol | - | - | -
Heterocyst_CHORM | Heterocyst_chor -> Heterocyst_pphn | cytosol | - | - | -
Heterocyst_PPNDH | Heterocyst_h + Heterocyst_pphn -> Heterocyst_h2o + Heterocyst_co2 + Heterocyst_phpyr | cytosol | - | - | -
Heterocyst_PSP_L | Heterocyst_h2o + Heterocyst_pser-L -> Heterocyst_pi + Heterocyst_ser-L | cytosol | - | - | -
Heterocyst_NMNHYD | Heterocyst_h2o + Heterocyst_nmn <-> Heterocyst_h + Heterocyst_pi + Heterocyst_rnam | cytosol | - | - | -
Heterocyst_3OAS100 | Heterocyst_h + Heterocyst_malACP + Heterocyst_ocACP -> Heterocyst_co2 + Heterocyst_ACP + Heterocyst_3odecACP | cytosol | - | - | -
Heterocyst_UAGAAT | Heterocyst_uacgam + Heterocyst_3hmrsACP <-> Heterocyst_ACP + Heterocyst_u3aga | cytosol | - | - | -
Heterocyst_UHGADA | Heterocyst_h2o + Heterocyst_u3aga -> Heterocyst_ac + Heterocyst_u3hga | cytosol | - | - | -
Heterocyst_U23GAAT | Heterocyst_3hmrsACP + Heterocyst_u3hga -> Heterocyst_h + Heterocyst_ACP + Heterocyst_u23ga | cytosol | - | - | -
Heterocyst_EAR100y | Heterocyst_h + Heterocyst_nadph + Heterocyst_tdec2eACP -> Heterocyst_nadp + Heterocyst_dcaACP | cytosol | - | - | -
Heterocyst_3OAS120 | Heterocyst_h + Heterocyst_malACP + Heterocyst_dcaACP -> Heterocyst_co2 + Heterocyst_ACP + Heterocyst_3oddecACP | cytosol | - | - | -
Heterocyst_FA100ACPHi | Heterocyst_h2o + Heterocyst_dcaACP -> Heterocyst_h + Heterocyst_ACP + Heterocyst_dca | cytosol | - | - | -
Heterocyst_3OAS121 | Heterocyst_h + Heterocyst_malACP + Heterocyst_cdec3eACP -> Heterocyst_co2 + Heterocyst_ACP + Heterocyst_3ocddec5eACP | cytosol | - | - | -
Heterocyst_3OAR121 | Heterocyst_h + Heterocyst_nadph + Heterocyst_3ocddec5eACP -> Heterocyst_nadp + Heterocyst_3hcddec5eACP | cytosol | - | - | -
Heterocyst_3HAD121 | Heterocyst_3hcddec5eACP -> Heterocyst_h2o + Heterocyst_t3c5ddeceACP | cytosol | - | - | -
Heterocyst_SFGTH | Heterocyst_h2o + Heterocyst_sfglutth -> Heterocyst_h + Heterocyst_gthrd + Heterocyst_for | cytosol | - | - | -
Heterocyst_GTHOr | Heterocyst_h + Heterocyst_nadph + Heterocyst_gthox <-> Heterocyst_nadp + 2 Heterocyst_gthrd | cytosol | - | - | -
Heterocyst_Biomass_Hetro | 39.2951 Heterocyst_atp [cytosol] + 35.5469 Heterocyst_h2o [cytosol] + 0.001787 Heterocyst_nad [cytosol] + 4.5e-05 Heterocyst_nadh [cytosol] + 0.000335 Heterocyst_nadph [cytosol] + 0.000112 Heterocyst_nadp [cytosol] + 0.084527 Heterocyst_utp [cytosol] + 0.063092 Heterocyst_gtp [cytosol] + 0.062788 Heterocyst_ctp [cytosol] + 0.000168 Heterocyst_coa [cytosol] + 0.000279 Heterocyst_accoa [cytosol] + 9.8e-05 Heterocyst_succoa [cytosol] + 0.616747 Heterocyst_glycogen [cytosol] + 0.01136 Heterocyst_nh4 [cytosol] + 0.203302 Heterocyst_gln-L [cytosol] + 0.224914 Heterocyst_glu-L [cytosol] + 0.000223 Heterocyst_gthrd [cytosol] + 0.000223 Heterocyst_10fthf [cytosol] + 0.000223 Heterocyst_thf [cytosol] + 0.234072 Heterocyst_ser-L [cytosol] + 0.24213 Heterocyst_gly [cytosol] + 0.000223 Heterocyst_mlthf [cytosol] + 0.295245 Heterocyst_ala-L [cytosol] + 3.1e-05 Heterocyst_malcoa [cytosol] + 0.003787 Heterocyst_so4 [cytosol] + 0.035166 Heterocyst_cys-L [cytosol] + 0.00522 Heterocyst_sqdg160 [cytosol] + 0.00038 Heterocyst_sqdg161 [cytosol] + 0.00044 Heterocyst_sqdg180 [cytosol] + 0.00271 Heterocyst_sqdg181 [cytosol] + 0.00126 Heterocyst_sqdg182:9:12 [cytosol] + 1e-06 Heterocyst_sqdg183:9:12:15 [cytosol] + 0.009933 Heterocyst_mgdg160 [cytosol] + 0.011782 Heterocyst_mgdg161 [cytosol] + 4.3e-05 Heterocyst_mgdg180 [cytosol] + 0.010105 Heterocyst_mgdg181 [cytosol] + 0.010707 Heterocyst_mgdg182:9:12 [cytosol] + 0.000258 Heterocyst_mgdg183:9:12:15 [cytosol] + 0.002772 Heterocyst_dgdg160 [cytosol] + 0.004536 Heterocyst_dgdg161 [cytosol] + 2.8e-05 Heterocyst_dgdg180 [cytosol] + 0.002604 Heterocyst_dgdg181 [cytosol] + 0.003752 Heterocyst_dgdg182:9:12 [cytosol] + 0.000154 Heterocyst_dgdg183:9:12:15 [cytosol] + 0.006276 Heterocyst_pg160 [cytosol] + 0.000276 Heterocyst_pg161 [cytosol] + 4.8e-05 Heterocyst_pg180 [cytosol] + 0.003684 Heterocyst_pg181 [cytosol] + 0.001704 Heterocyst_pg182:9:12 [cytosol] + 1e-06 Heterocyst_pg183:9:12:15 [cytosol] + 0.176927 Heterocyst_asp-L [cytosol] + 0.021526 Heterocyst_dttp [cytosol] + 0.015297 Heterocyst_dgtp [cytosol] + 0.015238 Heterocyst_dctp [cytosol] + 0.021659 Heterocyst_datp [cytosol] + 0.167037 Heterocyst_asn-L [cytosol] + 0.184986 Heterocyst_arg-L [cytosol] + 0.213925 Heterocyst_thr-L [cytosol] + 0.000223 Heterocyst_5mthf [cytosol] + 0.064104 Heterocyst_met-L [cytosol] + 0.000223 Heterocyst_amet [cytosol] + 0.244328 Heterocyst_val-L [cytosol] + 0.173997 Heterocyst_lys-L [cytosol] + 0.171433 Heterocyst_pro-L [cytosol] + 0.000223 Heterocyst_fad [cytosol] + 0.03327 Heterocyst_ptrc [cytosol] + 0.0685 Heterocyst_his-L [cytosol] + 0.112457 Heterocyst_tyr-L [cytosol] + 0.143227 Heterocyst_phe-L [cytosol] + 0.000223 Heterocyst_chor [cytosol] + 0.052749 Heterocyst_trp-L [cytosol] + 0.006744 Heterocyst_spmd [cytosol] + 0.025761 Heterocyst_lipidAds [cytosol] + 5.5e-05 Heterocyst_udcpdp [cytosol] + 0.012588 Heterocyst_murein5p5p [periplasm] + 0.000223 Heterocyst_thmpp [cytosol] + 0.000223 Heterocyst_ribflv [cytosol] + 0.000223 Heterocyst_pydx5p [cytosol] + 0.25312 Heterocyst_ile-L [cytosol] + 0.401475 Heterocyst_leu-L [cytosol] + 0.003029 Heterocyst_cu2 [cytosol] + 0.006816 Heterocyst_fe2 [cytosol] + 0.000223 Heterocyst_pheme [cytosol] + 0.000223 Heterocyst_hemeO [cytosol] + 0.003029 Heterocyst_cobalt2 [cytosol] + 0.000223 Heterocyst_adocbl [cytosol] + 0.007573 Heterocyst_mg2 [cytosol] + 0.015148 Heterocyst_cholphya [cytosol] + 2e-06 Heterocyst_gtocophe [cytosol] + 0.000445 Heterocyst_atocophe [cytosol] + 7e-06 Heterocyst_dtocophe [cytosol] + 1.2e-05 Heterocyst_btocophe [cytosol] + 0.000745 Heterocyst_gcarote [cytosol] + 0.001862 Heterocyst_bcarote [cytosol] + 0.000726 Heterocyst_echin [cytosol] + 0.000354 Heterocyst_cantha [cytosol] + 0.003787 Heterocyst_na1 [cytosol] + 0.003029 Heterocyst_mobd [cytosol] + 0.006816 Heterocyst_fe3 [cytosol] + 0.003029 Heterocyst_mn2 [cytosol] + 0.003029 Heterocyst_zn2 [cytosol] + 0.004544 Heterocyst_ca2 [cytosol] + 0.1704 Heterocyst_k [cytosol] -> 39.21 Heterocyst_adp [cytosol] + 39.21 Heterocyst_h [cytosol] + 39.2062 Heterocyst_pi [cytosol] + 0.369248 Heterocyst_ppi [cytosol] | several | - | - | -
Heterocyst_EAR120y | Heterocyst_h + Heterocyst_nadph + Heterocyst_tddec2eACP -> Heterocyst_nadp + Heterocyst_ddcaACP | cytosol | - | - | -